One subsystem of AGORA2 Mycobacterium avium subsp paratuberculosis JQ6, a genome-scale metabolic model of Mycobacterium avium subsp paratuberculosis JQ6, version 2.01: 12 reactions and 35 genes.
Reactions are grouped by the subsystem they have in other AGORA2 strains.

1. Formate Dehydrogenase, EC 1.2.1.2
   Formate + NAD+ => CO2 + NADH  (cytoplasm)
   Genes: IC39_RS06105 or IC39_RS06090 or IC39_RS09505 or IC39_RS14340

2. Glycoaldehyde:CO2 ligase, EC 4.1.1.40
   CO2 + glycolaldehyde => H+ + 3-hydroxypyruvate  (cytoplasm)
   Genes: WP_003876001.1 or IC39_RS04360 or WP_003875766.1 or WP_003872991.1

3. Glyoxylate synthase, reversible, EC 2.3.3.9
   CoA + H+ + L-malate <=> Acetyl-CoA + glyoxylate + H2O  (cytoplasm)
   Genes: 1112208.3.4826_45.peg

4. Glyoxylate Oxidase
   glyoxylate + H2O + NAD+ => 2 H+ + NADH + oxalate(2-)  (cytoplasm)
   Genes: IC39_RS09580 or WP_003874073.1 or IC39_RS04985 or WP_003872457.1 or IC39_RS08105 or IC39_RS16080 or WP_015632618.1 or WP_003873756.1 or WP_003875426.1 or WP_003874259.1 or WP_016705823.1 or IC39_RS01770 or WP_042908431.1 or IC39_RS15325 or IC39_RS17705 or IC39_RS04290 or IC39_RS10450 or WP_003875763.1 or IC39_RS10185

5. Glyoxylate:NADP+ oxidoreductase (CoA-oxalylating)
   CoA + glyoxylate + NADP+ <=> NADPH + oxalyl-CoA  (cytoplasm)
   Genes: WP_003874056.1

6. Glycolate oxidase, EC 1.1.3.15
   glycolate + O2 => glyoxylate + Hydrogen peroxide  (cytoplasm)
   Genes: unknown gene and IC39_RS16730

7. Glycolate oxidase, EC 1.1.3.15
   glycolate + Ubiquinone-8 => glyoxylate + Ubiquinol-8  (cytoplasm)
   Genes: unknown gene and IC39_RS16730 and unknown gene

8. Glycolate oxidase, EC 1.1.3.15
   glycolate + Menaquinone 8 => glyoxylate + Menaquinol 8  (cytoplasm)
   Genes: unknown gene and IC39_RS16730 and unknown gene

9. Glycolate oxidase, EC 1.1.3.15
   2-Demethylmenaquinone 8 + glycolate => 2-Demethylmenaquinol 8 + glyoxylate  (cytoplasm)
   Genes: unknown gene and IC39_RS16730 and unknown gene

10. trans-2,3-Epoxysuccinate hydrolase
   trans-2,3-Epoxysuccinate + H2O <=> meso-Tartrate  (cytoplasm)
   Genes: IC39_RS14955 or WP_003876569.1 or WP_003875205.1

11. tartronate semialdehyde reductase irreversible
   2-Hydroxy-3-oxopropanoate + H+ + NADH => D-glycerate + NAD+  (cytoplasm)
   Genes: IC39_RS04365 or IC39_RS04430 or IC39_RS04365 or IC39_RS04430

12. tartronate semialdehyde reductase, NADP, EC 1.1.1.60
   2-Hydroxy-3-oxopropanoate + H+ + NADPH <=> D-glycerate + NADP+  (cytoplasm)
   Genes: IC39_RS04365 or IC39_RS04430 or IC39_RS04430 or IC39_RS04365

Genes: IC39_RS06105, IC39_RS06090, IC39_RS09505, IC39_RS14340, WP_003876001.1, IC39_RS04360, WP_003875766.1, WP_003872991.1, IC39_RS09580, WP_003874073.1, IC39_RS04985, WP_003872457.1, IC39_RS08105, IC39_RS16080, WP_015632618.1, WP_003873756.1, WP_003875426.1, WP_003874259.1, WP_016705823.1, IC39_RS01770, WP_042908431.1, IC39_RS15325, IC39_RS17705, IC39_RS04290, IC39_RS10450, WP_003875763.1, IC39_RS10185, WP_003874056.1, 1112208.3.4826_45.peg, IC39_RS16730, IC39_RS14955, WP_003876569.1, WP_003875205.1, IC39_RS04365, IC39_RS04430

Subsystem: Glyoxylate and dicarboxylate metabolism